Cardiolipin Biosynthesis CL(i-13:0/i-19:0/18:2(9Z,11Z)/i-22:0) (SMP0059194, PW060133)

Organism: Homo sapiens
Category: Disease

Description
Cardiolipin (CL) is an important component of the inner mitochondrial membrane where it constitutes about 20% of the total lipid composition. It is essential for the optimal function of numerous enzymes that are involved in mitochondrial energy metabolism. (Wikipedia) Cardiolipin biosynthesis occurs mainly in the mitochondria, but there also exists an alternative synthesis route for CDP-diacylglycerol that takes place in the endoplasmic reticulum. This second route may supplement this pathway. All membrane-localized enzymes are coloured dark green in the image. First, dihydroxyacetone phosphate (or glycerone phosphate) from glycolysis is used by the cytosolic enzyme glycerol-3-phosphate dehydrogenase [NAD(+)] to synthesize sn-glycerol 3-phosphate. Second, the mitochondrial outer membrane enzyme glycerol-3-phosphate acyltransferase esterifies an acyl-group to the sn-1 position of sn-glycerol 3-phosphate to form 1-acyl-sn-glycerol 3-phosphate (lysophosphatidic acid or LPA). Third, the enzyme 1-acyl-sn-glycerol-3-phosphate acyltransferase converts LPA into phosphatidic acid (PA or 1,2-diacyl-sn-glycerol 3-phosphate) by esterifying an acyl-group to the sn-2 position of the glycerol backbone. PA is then transferred to the inner mitochondrial membrane to continue cardiolipin synthesis. Fourth, magnesium-dependent phosphatidate cytidylyltransferase catalyzes the conversion of PA into CDP-diacylglycerol. Fifth, CDP-diacylglycerol--glycerol-3-phosphate 3-phosphatidyltransferase synthesizes phosphatidylglycerophosphate (PGP). Sixth, phosphatidylglycerophosphatase and protein-tyrosine phosphatase dephosphorylates PGP to form phosphatidylglycerol (PG). Last, cardiolipin synthase catalyzes the synthesis of cardiolipin by transferring a phosphatidyl group from a second CDP-diacylglycerol to PG. It requires a divalent metal cation cofactor. Newly synthesized cardiolipins undergo remodeling, a process carried out by the enzyme tafazzin. A mutated tafazzin gene disrupts this post-synthetic remodeling and causes Barth syndrome (BTHS), an X-linked human disease (PMID: 16973164). BTHS patients seem to lack acyl specificity and consequently, many potential cardiolipin species can exist (PMID: 16226238).

Reactions
1. NADH + Dihydroxyacetone phosphate + Hydrogen Ion => NAD + Glycerol 3-phosphate; enzyme: Glycerol-3-phosphate dehydrogenase [NAD(+)], cytoplasmic (GPD1)
2. Isotridecanoyl-CoA + Glycerol 3-phosphate => Coenzyme A + LPA(i-13:0/0:0); enzyme: Glycerol-3-phosphate acyltransferase 1, mitochondrial (GPAM)
3. LPA(i-13:0/0:0) + Isononadecanoyl-CoA => Coenzyme A + PA(i-13:0/i-19:0); enzyme: 1-acyl-sn-glycerol-3-phosphate acyltransferase epsilon (AGPAT5)
4. Cytidine triphosphate + PA(i-13:0/i-19:0) => CDP-DG(i-13:0/i-19:0) + Pyrophosphate; enzyme: Phosphatidate cytidylyltransferase 2 (CDS2); EC 2.7.7.41
5. CDP-DG(i-13:0/i-19:0) + Glycerol 3-phosphate => PGP(i-13:0/i-19:0) + Cytidine monophosphate; enzyme: CDP-diacylglycerol--glycerol-3-phosphate 3-phosphatidyltransferase, mitochondrial (PGS1); EC 2.7.8.5
6. PGP(i-13:0/i-19:0) + Water => PG(i-13:0/i-19:0) + Phosphate; enzyme: Phosphatidylglycerophosphatase and protein-tyrosine phosphatase 1 (PTPMT1)
7. CDP-DG(18:2(9Z,11Z)/i-22:0) + PG(i-13:0/i-19:0) => Cytidine monophosphate + CL(i-13:0/i-19:0/18:2(9Z,11Z)/i-22:0); enzyme: Cardiolipin synthase (CRLS1)

Linked pathways
Glycolysis via Dihydroxyacetone phosphate

Proteins
Phosphatidate cytidylyltransferase 2 (CDS2, O95674); Cardiolipin synthase (CRLS1, Q9UJA2); CDP-diacylglycerol--glycerol-3-phosphate 3-phosphatidyltransferase, mitochondrial (PGS1, Q32NB8); Glycerol-3-phosphate acyltransferase 1, mitochondrial (GPAM, Q9HCL2); Glycerol-3-phosphate dehydrogenase [NAD(+)], cytoplasmic (GPD1, P21695); Phosphatidylglycerophosphatase and protein-tyrosine phosphatase 1 (PTPMT1, Q8WUK0); 1-acyl-sn-glycerol-3-phosphate acyltransferase epsilon (AGPAT5, Q9NUQ2)

Metabolites
CDP-DG(18:2(9Z,11Z)/i-22:0); CDP-DG(i-13:0/i-19:0); CL(i-13:0/i-19:0/18:2(9Z,11Z)/i-22:0); Coenzyme A; Cytidine monophosphate; Cytidine triphosphate; Dihydroxyacetone phosphate; Glycerol 3-phosphate; Hydrogen Ion; Isononadecanoyl-CoA; Isotridecanoyl-CoA; LPA(i-13:0/0:0); NAD; NADH; PA(i-13:0/i-19:0); PG(i-13:0/i-19:0); PGP(i-13:0/i-19:0); Phosphate; Pyrophosphate; Water

References
PMID 16678169, PMID 21173190, PMID 22409430, PMID 18238778, PMID 16460752, PMID 24549054, PMID 7772607, PMID 14702039, PMID 17974005